Benzoate degradation - Mycobacterium intracellulare subsp. yongonense
KEGG pathway myo00362
Organism: Mycobacterium intracellulare subsp. yongonense (Prokaryotes > Bacteria > Actinomycetota > Mycobacterium)
Projected from a reference pathway through KEGG orthologs, so not all of it need apply to this organism.
Class: Metabolism > Xenobiotics biodegradation and metabolism

## Reactions
2-Hydroxycyclohexane-1-carbonyl-CoA => 2-Oxocyclohexane-1-carbonyl-CoA. 2-Hydroxycyclohexane-1-carbonyl-CoA + NAD+ <=> 2-Oxocyclohexane-1-carbonyl-CoA + NADH + H+ (R05582, EC 1.1.1.-). Catalysed by 2-hydroxycyclohexanecarboxyl-CoA dehydrogenase: OEM_46870, OEM_38520, OEM_08160, OEM_00880.
2-Oxo-2,3-dihydrofuran-5-acetate => 3-Oxoadipate. 2-Oxo-2,3-dihydrofuran-5-acetate + H2O <=> 3-Oxoadipate (R02991, EC 3.1.1.24). Catalysed by 3-oxoadipate enol-lactonase: OEM_48920.
Cyclohexane-1-carboxylate => trans-4-Hydroxycyclohexanecarboxylate. Cyclohexane-1-carboxylate + 2 Reduced ferredoxin + Oxygen + 2 H+ <=> trans-4-Hydroxycyclohexanecarboxylate + 2 Oxidized ferredoxin + H2O (R13327, EC 1.14.15.40). Catalysed by 3-phenylpropionate/trans-cinnamate dioxygenase ferredoxin reductase component: OEM_25310.
2-Hydroxymuconate semialdehyde => 2-Hydroxy-2,4-pentadienoate. 2-Hydroxy-2,4-pentadienoate + Formate <=> 2-Hydroxymuconate semialdehyde + H2O (R02604, EC 3.7.1.9). Catalysed by 2-hydroxymuconate-semialdehyde hydrolase: OEM_07480.
2-Hydroxy-2,4-pentadienoate => 4-Hydroxy-2-oxopentanoate. 2-Hydroxy-2,4-pentadienoate + H2O <=> 4-Hydroxy-2-oxopentanoate (R02601, EC 4.2.1.80). Catalysed by 2-keto-4-pentenoate hydratase: OEM_05420.
4-Hydroxy-2-oxopentanoate => Acetaldehyde + Pyruvate. Acetaldehyde + Pyruvate <=> 4-Hydroxy-2-oxopentanoate (R00750, EC 4.1.3.39). Catalysed by 4-hydroxy 2-oxovalerate aldolase: OEM_05440.
Acetaldehyde <=> Acetyl-CoA. Acetaldehyde + CoA + NAD+ <=> Acetyl-CoA + NADH + H+ (R00228, EC 1.2.1.10). Catalysed by acetaldehyde dehydrogenase: OEM_05430.
3-Oxoadipyl-CoA => Succinyl-CoA + Acetyl-CoA. Succinyl-CoA + Acetyl-CoA <=> CoA + 3-Oxoadipyl-CoA (R00829, EC 2.3.1.16). Catalysed by acetyl-CoA acyltransferase: OEM_11990, OEM_07820, OEM_40750, OEM_35520, OEM_07320, OEM_18700.
3,4-Dihydroxybenzoate => 3-Carboxy-cis,cis-muconate. 3,4-Dihydroxybenzoate + Oxygen <=> 3-Carboxy-cis,cis-muconate (R01631, EC 1.13.11.3). Catalysed by protocatechuate 3,4-dioxygenase, alpha subunit: OEM_33590; protocatechuate 3,4-dioxygenase, beta subunit: OEM_33600.
3-Carboxy-cis,cis-muconate => 2-Carboxy-2,5-dihydro-5-oxofuran-2-acetate. 2-Carboxy-2,5-dihydro-5-oxofuran-2-acetate <=> 3-Carboxy-cis,cis-muconate (R03307, EC 5.5.1.2). Catalysed by 3-carboxy-cis,cis-muconate cycloisomerase: OEM_33580.
2-Carboxy-2,5-dihydro-5-oxofuran-2-acetate <=> 2-Oxo-2,3-dihydrofuran-5-acetate. 2-Carboxy-2,5-dihydro-5-oxofuran-2-acetate <=> 2-Oxo-2,3-dihydrofuran-5-acetate + CO2 (R03470, EC 4.1.1.44). Catalysed by 4-carboxymuconolactone decarboxylase: OEM_06170, OEM_08070, OEM_34250, OEM_07780, OEM_38480, OEM_19190, OEM_19390.
3-Hydroxypimeloyl-CoA => 3-Oxopimeloyl-CoA. 3-Hydroxypimeloyl-CoA + NAD+ <=> 3-Oxopimeloyl-CoA + NADH + H+ (R05305, EC 1.1.1.35). Catalysed by 3-hydroxyacyl-CoA dehydrogenase / enoyl-CoA hydratase / 3-hydroxybutyryl-CoA epimerase: OEM_08600.
3-Oxopimeloyl-CoA => Glutaryl-CoA. 3-Oxopimeloyl-CoA + CoA <=> Glutaryl-CoA + Acetyl-CoA (R05586, EC 2.3.1.16). Catalysed by acetyl-CoA acyltransferase: OEM_11990, OEM_07820, OEM_40750, OEM_35520, OEM_07320, OEM_18700.
Glutaryl-CoA => Crotonoyl-CoA. Glutaryl-CoA + Electron-transferring flavoprotein <=> Crotonoyl-CoA + Reduced electron-transferring flavoprotein + CO2 (R02488, EC 1.3.8.6). Catalysed by glutaryl-CoA dehydrogenase: OEM_46880.
Crotonoyl-CoA => (S)-3-Hydroxybutanoyl-CoA. (S)-3-Hydroxybutanoyl-CoA <=> Crotonoyl-CoA + H2O (R03026, EC 4.2.1.17). Catalysed by enoyl-CoA hydratase: OEM_11110, OEM_15490, OEM_30780, OEM_37940; 3-hydroxyacyl-CoA dehydrogenase / enoyl-CoA hydratase / 3-hydroxybutyryl-CoA epimerase: OEM_08600.
(S)-3-Hydroxybutanoyl-CoA => Acetoacetyl-CoA. (S)-3-Hydroxybutanoyl-CoA + NADP+ <=> Acetoacetyl-CoA + NADPH + H+ (R01976, EC 1.1.1.157). Catalysed by 3-hydroxybutyryl-CoA dehydrogenase: OEM_45900.
Acetoacetyl-CoA => Acetyl-CoA. 2 Acetyl-CoA <=> CoA + Acetoacetyl-CoA (R00238, EC 2.3.1.16, 2.3.1.9). Catalysed by acetyl-CoA C-acetyltransferase: OEM_48420, OEM_05190, OEM_05320, OEM_05530, OEM_14100, OEM_14380, OEM_11140, OEM_08590, OEM_09180, OEM_09630, OEM_25330, OEM_21200, OEM_38310, OEM_14620, OEM_26820; acetyl-CoA acyltransferase: OEM_11990, OEM_07820, OEM_40750, OEM_35520, OEM_07320, OEM_18700.
